Cardiolipin Biosynthesis CL(i-13:0/i-19:0/i-12:0/a-15:0) (SMP0059289, PW060228)

Organism: Homo sapiens
Category: Disease

Steps:
1. NADH + Dihydroxyacetone phosphate + Hydrogen Ion => NAD + Glycerol 3-phosphate; catalyst: Glycerol-3-phosphate dehydrogenase [NAD(+)], cytoplasmic (GPD1)
2. Isotridecanoyl-CoA + Glycerol 3-phosphate => Coenzyme A + LPA(i-13:0/0:0); catalyst: Glycerol-3-phosphate acyltransferase 1, mitochondrial (GPAM)
3. LPA(i-13:0/0:0) + Isononadecanoyl-CoA => Coenzyme A + PA(i-13:0/i-19:0); catalyst: 1-acyl-sn-glycerol-3-phosphate acyltransferase epsilon (AGPAT5)
4. Cytidine triphosphate + PA(i-13:0/i-19:0) => CDP-DG(i-13:0/i-19:0) + Pyrophosphate; catalyst: Phosphatidate cytidylyltransferase 2 (CDS2); EC 2.7.7.41
5. CDP-DG(i-13:0/i-19:0) + Glycerol 3-phosphate => PGP(i-13:0/i-19:0) + Cytidine monophosphate; catalyst: CDP-diacylglycerol--glycerol-3-phosphate 3-phosphatidyltransferase, mitochondrial (PGS1); EC 2.7.8.5
6. PGP(i-13:0/i-19:0) + Water => PG(i-13:0/i-19:0) + Phosphate; catalyst: Phosphatidylglycerophosphatase and protein-tyrosine phosphatase 1 (PTPMT1)
7. CDP-DG(i-12:0/a-15:0) + PG(i-13:0/i-19:0) => Cytidine monophosphate + CL(i-13:0/i-19:0/i-12:0/a-15:0); catalyst: Cardiolipin synthase (CRLS1)

Linked pathways:
Glycolysis via Dihydroxyacetone phosphate

Proteins:
Phosphatidate cytidylyltransferase 2 (CDS2, O95674); Cardiolipin synthase (CRLS1, Q9UJA2); CDP-diacylglycerol--glycerol-3-phosphate 3-phosphatidyltransferase, mitochondrial (PGS1, Q32NB8); Glycerol-3-phosphate acyltransferase 1, mitochondrial (GPAM, Q9HCL2); Glycerol-3-phosphate dehydrogenase [NAD(+)], cytoplasmic (GPD1, P21695); Phosphatidylglycerophosphatase and protein-tyrosine phosphatase 1 (PTPMT1, Q8WUK0); 1-acyl-sn-glycerol-3-phosphate acyltransferase epsilon (AGPAT5, Q9NUQ2)

Metabolites:
CDP-DG(i-12:0/a-15:0); CDP-DG(i-13:0/i-19:0); CL(i-13:0/i-19:0/i-12:0/a-15:0); Coenzyme A; Cytidine monophosphate; Cytidine triphosphate; Dihydroxyacetone phosphate; Glycerol 3-phosphate; Hydrogen Ion; Isononadecanoyl-CoA; Isotridecanoyl-CoA; LPA(i-13:0/0:0); NAD; NADH; PA(i-13:0/i-19:0); PG(i-13:0/i-19:0); PGP(i-13:0/i-19:0); Phosphate; Pyrophosphate; Water

Description:
Cardiolipin (CL) is an important component of the inner mitochondrial membrane where it constitutes about 20% of the total lipid composition. It is essential for the optimal function of numerous enzymes that are involved in mitochondrial energy metabolism. (Wikipedia) Cardiolipin biosynthesis occurs mainly in the mitochondria, but there also exists an alternative synthesis route for CDP-diacylglycerol that takes place in the endoplasmic reticulum. This second route may supplement this pathway. All membrane-localized enzymes are coloured dark green in the image. First, dihydroxyacetone phosphate (or glycerone phosphate) from glycolysis is used by the cytosolic enzyme glycerol-3-phosphate dehydrogenase [NAD(+)] to synthesize sn-glycerol 3-phosphate. Second, the mitochondrial outer membrane enzyme glycerol-3-phosphate acyltransferase esterifies an acyl-group to the sn-1 position of sn-glycerol 3-phosphate to form 1-acyl-sn-glycerol 3-phosphate (lysophosphatidic acid or LPA). Third, the enzyme 1-acyl-sn-glycerol-3-phosphate acyltransferase converts LPA into phosphatidic acid (PA or 1,2-diacyl-sn-glycerol 3-phosphate) by esterifying an acyl-group to the sn-2 position of the glycerol backbone. PA is then transferred to the inner mitochondrial membrane to continue cardiolipin synthesis. Fourth, magnesium-dependent phosphatidate cytidylyltransferase catalyzes the conversion of PA into CDP-diacylglycerol. Fifth, CDP-diacylglycerol--glycerol-3-phosphate 3-phosphatidyltransferase synthesizes phosphatidylglycerophosphate (PGP). Sixth, phosphatidylglycerophosphatase and protein-tyrosine phosphatase dephosphorylates PGP to form phosphatidylglycerol (PG). Last, cardiolipin synthase catalyzes the synthesis of cardiolipin by transferring a phosphatidyl group from a second CDP-diacylglycerol to PG. It requires a divalent metal cation cofactor. Newly synthesized cardiolipins undergo remodeling, a process carried out by the enzyme tafazzin. A mutated tafazzin gene disrupts this post-synthetic remodeling and causes Barth syndrome (BTHS), an X-linked human disease (PMID: 16973164). BTHS patients seem to lack acyl specificity and consequently, many potential cardiolipin species can exist (PMID: 16226238).

References:
PMID 16678169, PMID 21173190, PMID 22409430, PMID 18238778, PMID 16460752, PMID 24549054, PMID 7772607, PMID 14702039, PMID 17974005